A KEGG organism pathway
Organism: Bacillus subtilis subsp. subtilis BAB-1 (Prokaryotes > Bacteria > Bacilli > Bacillus)
Derived from the reference map by orthology, which does not show that the pathway is active here.

Reaction sequence 1 (genes listed for only part of it):
(1) Tetrahydrofolate <=> 5,10-Methylenetetrahydrofolate. 5,10-Methylenetetrahydrofolate + Glycine + H2O <=> Tetrahydrofolate + L-Serine (R00945, EC 2.1.2.1). Catalysed by glycine hydroxymethyltransferase: glyA (I653_18050).
(2) 5,10-Methylenetetrahydrofolate <=> 5,10-Methenyltetrahydrofolate. 5,10-Methylenetetrahydrofolate + NADP+ <=> 5,10-Methenyltetrahydrofolate + NADPH (R01220, EC 1.5.1.5). Catalysed by methylenetetrahydrofolate dehydrogenase (NADP+) / methenyltetrahydrofolate cyclohydrolase: I653_11675.
(3) 5,10-Methenyltetrahydrofolate <=> 10-Formyltetrahydrofolate. 5,10-Methenyltetrahydrofolate + H2O <=> 10-Formyltetrahydrofolate + H+ (R01655, EC 3.5.4.9). Catalysed by methylenetetrahydrofolate dehydrogenase (NADP+) / methenyltetrahydrofolate cyclohydrolase: I653_11675.
(4) 10-Formyltetrahydrofolate <=> Tetrahydrofolate. Reaction R00943. No gene is listed for this step.

Further reactions:
  5-Methyltetrahydrofolate <=> Tetrahydrofolate. 5-Methyltetrahydrofolate + L-Homocysteine <=> Tetrahydrofolate + L-Methionine (R00946, EC 2.1.1.13). Catalysed by methionine synthase / methylenetetrahydrofolate reductase (NADH): I653_05570.
  Tetrahydrofolate <=> 5,10-Methylenetetrahydrofolate. [Protein]-S8-aminomethyldihydrolipoyllysine + Tetrahydrofolate <=> Dihydrolipoylprotein + 5,10-Methylenetetrahydrofolate + Ammonia (R04125, EC 2.1.2.10). Catalysed by glycine cleavage system T protein (aminomethyltransferase): gcvT (I653_11805).
  5,10-Methylenetetrahydrofolate <=> Dihydrofolate. dUMP + 5,10-Methylenetetrahydrofolate <=> Dihydrofolate + dTMP (R02101, EC 2.1.1.45). Catalysed by thymidylate synthase: thyA (I653_10360), thyA (I653_09145).
  Dihydrofolate <=> Tetrahydrofolate. Tetrahydrofolate + NAD+ <=> Dihydrofolate + NADH + H+ (R00936, EC 1.5.1.3). Catalysed by dihydrofolate reductase: I653_10355.
  Dihydrofolate <=> Tetrahydrofolate. Tetrahydrofolate + NADP+ <=> Dihydrofolate + NADPH + H+ (R00939, EC 1.5.1.3). Catalysed by dihydrofolate reductase: I653_10355.
  5,10-Methylenetetrahydrofolate => 5-Methyltetrahydrofolate. 5-Methyltetrahydrofolate + NAD+ <=> 5,10-Methylenetetrahydrofolate + NADH + H+ (R07168, EC 1.5.1.54). Catalysed by methionine synthase / methylenetetrahydrofolate reductase (NADH): I653_05570.
  5,10-Methenyltetrahydrofolate => Folinic acid. Folinic acid <=> 5,10-Methenyltetrahydrofolate + H2O (R02300, EC 2.1.2.10). Catalysed by glycine cleavage system T protein (aminomethyltransferase): gcvT.
  Folinic acid => 5,10-Methenyltetrahydrofolate. ATP + Folinic acid + H+ <=> ADP + Orthophosphate + 5,10-Methenyltetrahydrofolate (R02301, EC 6.3.3.2). Catalysed by 5-formyltetrahydrofolate cyclo-ligase: I653_11965.
  5,10-Methenyltetrahydrofolate => Tetrahydrofolate. 5'-Phosphoribosylglycinamide + 5,10-Methenyltetrahydrofolate + H2O <=> 5'-Phosphoribosyl-N-formylglycinamide + Tetrahydrofolate (R04326, EC 2.1.2.2). Catalysed by phosphoribosylglycinamide formyltransferase 1: purN (I653_03245).
  10-Formyltetrahydrofolate => Tetrahydrofolate. 10-Formyltetrahydrofolate + H2O <=> Formate + Tetrahydrofolate (R00944, EC 3.5.1.10). Catalysed by formyltetrahydrofolate deformylase: purU (I653_06715).
  10-Formyltetrahydrofolate => Tetrahydrofolate. L-Methionyl-tRNA + 10-Formyltetrahydrofolate <=> Tetrahydrofolate + N-Formylmethionyl-tRNA (R03940, EC 2.1.2.9). Catalysed by methionyl-tRNA formyltransferase: I653_08090.
  10-Formyltetrahydrofolate <=> Tetrahydrofolate. 10-Formyltetrahydrofolate + 5'-Phosphoribosylglycinamide <=> Tetrahydrofolate + 5'-Phosphoribosyl-N-formylglycinamide (R04325, EC 2.1.2.2). Catalysed by phosphoribosylglycinamide formyltransferase 1: purN.
  10-Formyltetrahydrofolate <=> Tetrahydrofolate. 10-Formyltetrahydrofolate + 1-(5'-Phosphoribosyl)-5-amino-4-imidazolecarboxamide <=> Tetrahydrofolate + 1-(5'-Phosphoribosyl)-5-formamido-4-imidazolecarboxamide (R04560, EC 2.1.2.3). Catalysed by phosphoribosylaminoimidazolecarboxamide formyltransferase / IMP cyclohydrolase: purH (I653_03250).
  Folate => Tetrahydrofolate. Tetrahydrofolate + 2 NAD+ <=> Folate + 2 NADH + 2 H+ (R00937, EC 1.5.1.3). Catalysed by dihydrofolate reductase: I653_10355.
  Folate => Tetrahydrofolate. Tetrahydrofolate + 2 NADP+ <=> Folate + 2 NADPH + 2 H+ (R00940, EC 1.5.1.3). Catalysed by dihydrofolate reductase: I653_10355.
  Folate <=> Dihydrofolate. Dihydrofolate + NAD+ <=> Folate + NADH + H+ (R02235, EC 1.5.1.3). Catalysed by dihydrofolate reductase: I653_10355.
  Folate <=> Dihydrofolate. Dihydrofolate + NADP+ <=> Folate + NADPH + H+ (R02236, EC 1.5.1.3). Catalysed by dihydrofolate reductase: I653_10355.

This pathway is One carbon pool by folate - Bacillus subtilis subsp. subtilis BAB-1.
KEGG pathway bsy00670
Class: Metabolism > Metabolism of cofactors and vitamins

Modules complete in this genome:
  Tetrahydrofolate biosynthesis, GTP => THF (M00126)
  Betaine biosynthesis, choline => betaine (M00555)
  Glycine cleavage system (M00621)
